Metabolic pathways - Allobosea sp. 685 (part 1 of 5)
KEGG pathway bose01100
Organism: Allobosea sp. 685 (Prokaryotes > Bacteria > Alphaproteobacteria > Allobosea)
Projected from a reference pathway through KEGG orthologs, so not all of it need apply to this organism.
Only part of this genome's gene assignments is listed here.
Class: Pathway map

Fatty acid biosynthesis, elongation (module M00083, complete in this genome):
Step 1: Acetyl-[acyl-carrier protein] + Malonyl-[acyl-carrier protein] <=> Acetoacetyl-[acp]. Acetyl-[acyl-carrier protein] + Malonyl-[acyl-carrier protein] <=> Acetoacetyl-[acp] + CO2 + Acyl-carrier protein (R04355, EC 2.3.1.41). Catalysed by 3-oxoacyl-[acyl-carrier-protein] synthase I: fabB (RMR04_27355).
Step 2: Acetoacetyl-[acp] <=> (3R)-3-Hydroxybutanoyl-[acyl-carrier protein]. (3R)-3-Hydroxybutanoyl-[acyl-carrier protein] + NADP+ <=> Acetoacetyl-[acp] + NADPH + H+ (R04533, EC 1.1.1.100). Catalysed by 3-oxoacyl-[acyl-carrier protein] reductase: RMR04_04430.
Step 3: (3R)-3-Hydroxybutanoyl-[acyl-carrier protein] <=> But-2-enoyl-[acyl-carrier protein]. (3R)-3-Hydroxybutanoyl-[acyl-carrier protein] <=> But-2-enoyl-[acyl-carrier protein] + H2O (R04428, EC 4.2.1.59). Catalysed by 3-hydroxyacyl-[acyl-carrier protein] dehydratase / trans-2-decenoyl-[acyl-carrier protein] isomerase: fabA (RMR04_27360).
Step 4: But-2-enoyl-[acyl-carrier protein] <=> Butyryl-[acp]. Butyryl-[acp] + NAD+ <=> But-2-enoyl-[acyl-carrier protein] + NADH + H+ (R04429, EC 1.3.1.9). Catalysed by enoyl-[acyl-carrier protein] reductase I: fabI (RMR04_06530), fabI (RMR04_27335). Alternatively: Butyryl-[acp] + NADP+ <=> But-2-enoyl-[acyl-carrier protein] + NADPH + H+ (R04430, EC 1.3.1.10). Catalysed by enoyl-[acyl-carrier protein] reductase I: fabI.
Step 5: Butyryl-[acp] + Malonyl-[acyl-carrier protein] <=> 3-Oxohexanoyl-[acp]. Butyryl-[acp] + Malonyl-[acyl-carrier protein] <=> 3-Oxohexanoyl-[acp] + CO2 + Acyl-carrier protein (R04952, EC 2.3.1.41). Catalysed by 3-oxoacyl-[acyl-carrier-protein] synthase I: fabB.
Step 6: 3-Oxohexanoyl-[acp] <=> (3R)-3-Hydroxyhexanoyl-[acyl-carrier protein]. (3R)-3-Hydroxyhexanoyl-[acyl-carrier protein] + NADP+ <=> 3-Oxohexanoyl-[acp] + NADPH + H+ (R04953, EC 1.1.1.100). Catalysed by 3-oxoacyl-[acyl-carrier protein] reductase: RMR04_04430.
Step 7: (3R)-3-Hydroxyhexanoyl-[acyl-carrier protein] <=> trans-Hex-2-enoyl-[acp]. (3R)-3-Hydroxyhexanoyl-[acyl-carrier protein] <=> trans-Hex-2-enoyl-[acp] + H2O (R04954, EC 4.2.1.59). Catalysed by 3-hydroxyacyl-[acyl-carrier protein] dehydratase / trans-2-decenoyl-[acyl-carrier protein] isomerase: fabA.
Step 8: trans-Hex-2-enoyl-[acp] <=> Hexanoyl-[acp]. Hexanoyl-[acp] + NAD+ <=> trans-Hex-2-enoyl-[acp] + NADH + H+ (R04955, EC 1.3.1.9). Catalysed by enoyl-[acyl-carrier protein] reductase I: fabI. Alternatively: Hexanoyl-[acp] + NADP+ <=> trans-Hex-2-enoyl-[acp] + NADPH + H+ (R04956, EC 1.3.1.10). Catalysed by enoyl-[acyl-carrier protein] reductase I: fabI.
Step 9: Hexanoyl-[acp] + Malonyl-[acyl-carrier protein] <=> 3-Oxooctanoyl-[acp]. Hexanoyl-[acp] + Malonyl-[acyl-carrier protein] <=> 3-Oxooctanoyl-[acp] + CO2 + Acyl-carrier protein (R04957, EC 2.3.1.41). Catalysed by 3-oxoacyl-[acyl-carrier-protein] synthase I: fabB.
Step 10: 3-Oxooctanoyl-[acp] <=> (3R)-3-Hydroxyoctanoyl-[acyl-carrier protein]. (3R)-3-Hydroxyoctanoyl-[acyl-carrier protein] + NADP+ <=> 3-Oxooctanoyl-[acp] + NADPH + H+ (R04536, EC 1.1.1.100). Catalysed by 3-oxoacyl-[acyl-carrier protein] reductase: RMR04_04430.
Step 11: (3R)-3-Hydroxyoctanoyl-[acyl-carrier protein] <=> trans-Oct-2-enoyl-[acp]. (3R)-3-Hydroxyoctanoyl-[acyl-carrier protein] <=> trans-Oct-2-enoyl-[acp] + H2O (R04537, EC 4.2.1.59). Catalysed by 3-hydroxyacyl-[acyl-carrier protein] dehydratase / trans-2-decenoyl-[acyl-carrier protein] isomerase: fabA.
Step 12: trans-Oct-2-enoyl-[acp] <=> Octanoyl-[acp]. Octanoyl-[acp] + NAD+ <=> trans-Oct-2-enoyl-[acp] + NADH + H+ (R04958, EC 1.3.1.9). Catalysed by enoyl-[acyl-carrier protein] reductase I: fabI. Alternatively: Octanoyl-[acp] + NADP+ <=> trans-Oct-2-enoyl-[acp] + NADPH + H+ (R04959, EC 1.3.1.10). Catalysed by enoyl-[acyl-carrier protein] reductase I: fabI.
Step 13: Octanoyl-[acp] + Malonyl-[acyl-carrier protein] <=> 3-Oxodecanoyl-[acp]. Octanoyl-[acp] + Malonyl-[acyl-carrier protein] <=> 3-Oxodecanoyl-[acp] + CO2 + Acyl-carrier protein (R04960, EC 2.3.1.41). Catalysed by 3-oxoacyl-[acyl-carrier-protein] synthase I: fabB.
Step 14: 3-Oxodecanoyl-[acp] <=> (3R)-3-Hydroxydecanoyl-[acyl-carrier protein]. (3R)-3-Hydroxydecanoyl-[acyl-carrier protein] + NADP+ <=> 3-Oxodecanoyl-[acp] + NADPH (R04534, EC 1.1.1.100). Catalysed by 3-oxoacyl-[acyl-carrier protein] reductase: RMR04_04430.
Step 15: (3R)-3-Hydroxydecanoyl-[acyl-carrier protein] <=> trans-Dec-2-enoyl-[acp]. (3R)-3-Hydroxydecanoyl-[acyl-carrier protein] <=> trans-Dec-2-enoyl-[acp] + H2O (R04535, EC 4.2.1.59). Catalysed by 3-hydroxyacyl-[acyl-carrier protein] dehydratase / trans-2-decenoyl-[acyl-carrier protein] isomerase: fabA.
Step 16: trans-Dec-2-enoyl-[acp] <=> Decanoyl-[acp]. Decanoyl-[acp] + NAD+ <=> trans-Dec-2-enoyl-[acp] + NADH + H+ (R04961, EC 1.3.1.9). Catalysed by enoyl-[acyl-carrier protein] reductase I: fabI. Alternatively: Decanoyl-[acp] + NADP+ <=> trans-Dec-2-enoyl-[acp] + NADPH + H+ (R04962, EC 1.3.1.10). Catalysed by enoyl-[acyl-carrier protein] reductase I: fabI.
Step 17: Decanoyl-[acp] + Malonyl-[acyl-carrier protein] <=> 3-Oxododecanoyl-[acp]. Decanoyl-[acp] + Malonyl-[acyl-carrier protein] <=> 3-Oxododecanoyl-[acp] + CO2 + Acyl-carrier protein (R04963, EC 2.3.1.41). Catalysed by 3-oxoacyl-[acyl-carrier-protein] synthase I: fabB.
Step 18: 3-Oxododecanoyl-[acp] <=> (3R)-3-Hydroxydodecanoyl-[acyl-carrier protein]. (3R)-3-Hydroxydodecanoyl-[acyl-carrier protein] + NADP+ <=> 3-Oxododecanoyl-[acp] + NADPH + H+ (R04964, EC 1.1.1.100). Catalysed by 3-oxoacyl-[acyl-carrier protein] reductase: RMR04_04430.
Step 19: (3R)-3-Hydroxydodecanoyl-[acyl-carrier protein] <=> trans-Dodec-2-enoyl-[acp]. (3R)-3-Hydroxydodecanoyl-[acyl-carrier protein] <=> trans-Dodec-2-enoyl-[acp] + H2O (R04965, EC 4.2.1.59). Catalysed by 3-hydroxyacyl-[acyl-carrier protein] dehydratase / trans-2-decenoyl-[acyl-carrier protein] isomerase: fabA.
Step 20: trans-Dodec-2-enoyl-[acp] <=> Dodecanoyl-[acyl-carrier protein]. Dodecanoyl-[acyl-carrier protein] + NAD+ <=> trans-Dodec-2-enoyl-[acp] + NADH + H+ (R04724, EC 1.3.1.9). Catalysed by enoyl-[acyl-carrier protein] reductase I: fabI. Alternatively: Dodecanoyl-[acyl-carrier protein] + NADP+ <=> trans-Dodec-2-enoyl-[acp] + NADPH + H+ (R04725, EC 1.3.1.10). Catalysed by enoyl-[acyl-carrier protein] reductase I: fabI.
Step 21: Dodecanoyl-[acyl-carrier protein] + Malonyl-[acyl-carrier protein] <=> 3-Oxotetradecanoyl-[acp]. Dodecanoyl-[acyl-carrier protein] + Malonyl-[acyl-carrier protein] <=> 3-Oxotetradecanoyl-[acp] + CO2 + Acyl-carrier protein (R04726, EC 2.3.1.41). Catalysed by 3-oxoacyl-[acyl-carrier-protein] synthase I: fabB.
Step 22: 3-Oxotetradecanoyl-[acp] <=> (3R)-3-Hydroxytetradecanoyl-[acyl-carrier protein]. (3R)-3-Hydroxytetradecanoyl-[acyl-carrier protein] + NADP+ <=> 3-Oxotetradecanoyl-[acp] + NADPH + H+ (R04566, EC 1.1.1.100). Catalysed by 3-oxoacyl-[acyl-carrier protein] reductase: RMR04_04430.
Step 23: (3R)-3-Hydroxytetradecanoyl-[acyl-carrier protein] <=> trans-Tetradec-2-enoyl-[acp]. (3R)-3-Hydroxytetradecanoyl-[acyl-carrier protein] <=> trans-Tetradec-2-enoyl-[acp] + H2O (R04568, EC 4.2.1.59). Catalysed by 3-hydroxyacyl-[acyl-carrier protein] dehydratase / trans-2-decenoyl-[acyl-carrier protein] isomerase: fabA.
Step 24: trans-Tetradec-2-enoyl-[acp] <=> Tetradecanoyl-[acp]. Tetradecanoyl-[acp] + NAD+ <=> trans-Tetradec-2-enoyl-[acp] + NADH + H+ (R04966, EC 1.3.1.9). Catalysed by enoyl-[acyl-carrier protein] reductase I: fabI. Alternatively: Tetradecanoyl-[acp] + NADP+ <=> trans-Tetradec-2-enoyl-[acp] + NADPH + H+ (R04967, EC 1.3.1.10). Catalysed by enoyl-[acyl-carrier protein] reductase I: fabI.
Step 25: Tetradecanoyl-[acp] + Malonyl-[acyl-carrier protein] <=> 3-Oxohexadecanoyl-[acp]. Tetradecanoyl-[acp] + Malonyl-[acyl-carrier protein] <=> 3-Oxohexadecanoyl-[acp] + CO2 + Acyl-carrier protein (R04968, EC 2.3.1.41). Catalysed by 3-oxoacyl-[acyl-carrier-protein] synthase I: fabB.
Step 26: 3-Oxohexadecanoyl-[acp] <=> (3R)-3-Hydroxypalmitoyl-[acyl-carrier protein]. (3R)-3-Hydroxypalmitoyl-[acyl-carrier protein] + NADP+ <=> 3-Oxohexadecanoyl-[acp] + NADPH + H+ (R04543, EC 1.1.1.100). Catalysed by 3-oxoacyl-[acyl-carrier protein] reductase: RMR04_04430.
Step 27: (3R)-3-Hydroxypalmitoyl-[acyl-carrier protein] <=> trans-Hexadec-2-enoyl-[acp]. (3R)-3-Hydroxypalmitoyl-[acyl-carrier protein] <=> trans-Hexadec-2-enoyl-[acp] + H2O (R04544, EC 4.2.1.59). Catalysed by 3-hydroxyacyl-[acyl-carrier protein] dehydratase / trans-2-decenoyl-[acyl-carrier protein] isomerase: fabA.
Step 28: trans-Hexadec-2-enoyl-[acp] <=> Hexadecanoyl-[acp]. Hexadecanoyl-[acp] + NAD+ <=> trans-Hexadec-2-enoyl-[acp] + NADH + H+ (R04969, EC 1.3.1.9). Catalysed by enoyl-[acyl-carrier protein] reductase I: fabI. Alternatively: Hexadecanoyl-[acp] + NADP+ <=> trans-Hexadec-2-enoyl-[acp] + NADPH + H+ (R04970, EC 1.3.1.10). Catalysed by enoyl-[acyl-carrier protein] reductase I: fabI.

beta-Oxidation (module M00087, complete in this genome):
Step 1: Palmitoyl-CoA <=> trans-Hexadec-2-enoyl-CoA. Palmitoyl-CoA + FAD <=> trans-Hexadec-2-enoyl-CoA + FADH2 (R01279, EC 1.3.8.7). Catalysed by acyl-CoA dehydrogenase: RMR04_17885.
Step 2: trans-Hexadec-2-enoyl-CoA <=> (S)-3-Hydroxyhexadecanoyl-CoA. Reaction R04738.
Step 3: (S)-3-Hydroxyhexadecanoyl-CoA <=> 3-Oxopalmitoyl-CoA. Reaction R04737.
Step 4: 3-Oxopalmitoyl-CoA <=> Tetradecanoyl-CoA + Acetyl-CoA. Tetradecanoyl-CoA + Acetyl-CoA <=> CoA + 3-Oxopalmitoyl-CoA (R03991, EC 2.3.1.16). Catalysed by acetyl-CoA acyltransferase: RMR04_05120.
Step 5: Tetradecanoyl-CoA <=> trans-Tetradec-2-enoyl-CoA. Tetradecanoyl-CoA + FAD <=> trans-Tetradec-2-enoyl-CoA + FADH2 (R03990, EC 1.3.8.7). Catalysed by acyl-CoA dehydrogenase: RMR04_17885.
Step 6: trans-Tetradec-2-enoyl-CoA <=> (S)-3-Hydroxytetradecanoyl-CoA. Reaction R04740.
Step 7: (S)-3-Hydroxytetradecanoyl-CoA <=> 3-Oxotetradecanoyl-CoA. Reaction R04739.
Step 8: 3-Oxotetradecanoyl-CoA <=> Lauroyl-CoA + Acetyl-CoA. Lauroyl-CoA + Acetyl-CoA <=> CoA + 3-Oxotetradecanoyl-CoA (R03858, EC 2.3.1.16). Catalysed by acetyl-CoA acyltransferase: RMR04_05120.
Step 9: Lauroyl-CoA <=> 2-trans-Dodecenoyl-CoA. Lauroyl-CoA + FAD <=> 2-trans-Dodecenoyl-CoA + FADH2 (R03857, EC 1.3.8.7). Catalysed by acyl-CoA dehydrogenase: RMR04_17885.
Step 10: 2-trans-Dodecenoyl-CoA <=> (S)-3-Hydroxydodecanoyl-CoA. Reaction R04170.
Step 11: (S)-3-Hydroxydodecanoyl-CoA <=> 3-Oxododecanoyl-CoA. Reaction R04741.
Step 12: 3-Oxododecanoyl-CoA <=> Decanoyl-CoA + Acetyl-CoA. Decanoyl-CoA + Acetyl-CoA <=> CoA + 3-Oxododecanoyl-CoA (R04742, EC 2.3.1.16). Catalysed by acetyl-CoA acyltransferase: RMR04_05120.
Step 13: Decanoyl-CoA <=> trans-Dec-2-enoyl-CoA. Decanoyl-CoA + FAD <=> trans-Dec-2-enoyl-CoA + FADH2 (R04754, EC 1.3.8.7). Catalysed by acyl-CoA dehydrogenase: RMR04_17885.
Step 14: trans-Dec-2-enoyl-CoA <=> (S)-Hydroxydecanoyl-CoA. Reaction R04744.
Step 15: (S)-Hydroxydecanoyl-CoA <=> 3-Oxodecanoyl-CoA. Reaction R04743.
Step 16: 3-Oxodecanoyl-CoA <=> Octanoyl-CoA + Acetyl-CoA. Octanoyl-CoA + Acetyl-CoA <=> CoA + 3-Oxodecanoyl-CoA (R03778, EC 2.3.1.16). Catalysed by acetyl-CoA acyltransferase: RMR04_05120.
Step 17: Octanoyl-CoA <=> trans-Oct-2-enoyl-CoA. Octanoyl-CoA + FAD <=> trans-Oct-2-enoyl-CoA + FADH2 (R03777, EC 1.3.8.7). Catalysed by acyl-CoA dehydrogenase: RMR04_17885.
Step 18: trans-Oct-2-enoyl-CoA <=> (S)-3-Hydroxyoctanoyl-CoA. Reaction R04746.
Step 19: (S)-3-Hydroxyoctanoyl-CoA <=> 3-Oxooctanoyl-CoA. Reaction R04745.
Step 20: 3-Oxooctanoyl-CoA <=> Hexanoyl-CoA + Acetyl-CoA. Hexanoyl-CoA + Acetyl-CoA <=> CoA + 3-Oxooctanoyl-CoA (R04747, EC 2.3.1.16). Catalysed by acetyl-CoA acyltransferase: RMR04_05120.
Step 21: Hexanoyl-CoA <=> trans-Hex-2-enoyl-CoA. Hexanoyl-CoA + FAD <=> trans-Hex-2-enoyl-CoA + FADH2 (R04751, EC 1.3.8.7). Catalysed by acyl-CoA dehydrogenase: RMR04_17885.
Step 22: trans-Hex-2-enoyl-CoA <=> (S)-Hydroxyhexanoyl-CoA. Reaction R04749.
Step 23: (S)-Hydroxyhexanoyl-CoA <=> 3-Oxohexanoyl-CoA. Reaction R04748.
Step 24: 3-Oxohexanoyl-CoA <=> Butanoyl-CoA + Acetyl-CoA. Acetyl-CoA + Butanoyl-CoA <=> CoA + 3-Oxohexanoyl-CoA (R01177, EC 2.3.1.16). Catalysed by acetyl-CoA acyltransferase: RMR04_05120.
Step 25: Butanoyl-CoA <=> Crotonoyl-CoA. Butanoyl-CoA + FAD <=> FADH2 + Crotonoyl-CoA (R01175, EC 1.3.8.7). Catalysed by acyl-CoA dehydrogenase: RMR04_17885.
Step 26: Crotonoyl-CoA <=> (S)-3-Hydroxybutanoyl-CoA. Reaction R03026.
Step 27: (S)-3-Hydroxybutanoyl-CoA <=> Acetoacetyl-CoA. Reaction R01975.
Step 28: Acetoacetyl-CoA <=> Acetyl-CoA. 2 Acetyl-CoA <=> CoA + Acetoacetyl-CoA (R00238, EC 2.3.1.16). Catalysed by acetyl-CoA acyltransferase: RMR04_05120.

De novo purine biosynthesis, PRPP + glutamine => IMP (module M00048, complete in this genome):
Step 1: 5-Phospho-alpha-D-ribose 1-diphosphate + L-Glutamine <=> 5-Phosphoribosylamine. 5-Phosphoribosylamine + Diphosphate + L-Glutamate <=> L-Glutamine + 5-Phospho-alpha-D-ribose 1-diphosphate + H2O (R01072, EC 2.4.2.14). Catalysed by amidophosphoribosyltransferase: purF (RMR04_13575).
Step 2: 5-Phosphoribosylamine <=> 5'-Phosphoribosylglycinamide. ATP + 5-Phosphoribosylamine + Glycine <=> ADP + Orthophosphate + 5'-Phosphoribosylglycinamide (R04144, EC 6.3.4.13). Catalysed by phosphoribosylamine---glycine ligase: purD (RMR04_23590).
Step 3: 5'-Phosphoribosylglycinamide <=> 5'-Phosphoribosyl-N-formylglycinamide. 10-Formyltetrahydrofolate + 5'-Phosphoribosylglycinamide <=> Tetrahydrofolate + 5'-Phosphoribosyl-N-formylglycinamide (R04325, EC 2.1.2.2). Catalysed by phosphoribosylglycinamide formyltransferase 1: purN (RMR04_15785).
Step 4: 5'-Phosphoribosyl-N-formylglycinamide <=> 2-(Formamido)-N1-(5'-phosphoribosyl)acetamidine. ATP + 5'-Phosphoribosyl-N-formylglycinamide + L-Glutamine + H2O <=> ADP + Orthophosphate + 2-(Formamido)-N1-(5'-phosphoribosyl)acetamidine + L-Glutamate (R04463, EC 6.3.5.3). Catalysed by phosphoribosylformylglycinamidine synthase subunit PurS: purS (RMR04_31175); phosphoribosylformylglycinamidine synthase subunit PurQ / glutaminase: purQ (RMR04_31165); phosphoribosylformylglycinamidine synthase subunit PurL: purL (RMR04_03305).
Step 5: 2-(Formamido)-N1-(5'-phosphoribosyl)acetamidine <=> Aminoimidazole ribotide. ATP + 2-(Formamido)-N1-(5'-phosphoribosyl)acetamidine <=> ADP + Orthophosphate + Aminoimidazole ribotide (R04208, EC 6.3.3.1). Catalysed by phosphoribosylformylglycinamidine cyclo-ligase: purM (RMR04_15780).
Step 6: Aminoimidazole ribotide <=> 5-Carboxyamino-1-(5-phospho-D-ribosyl)imidazole. Reaction R07404.
Step 7: 5-Carboxyamino-1-(5-phospho-D-ribosyl)imidazole <=> 1-(5-Phospho-D-ribosyl)-5-amino-4-imidazolecarboxylate (R07405, EC 5.4.99.18). Catalysed by 5-(carboxyamino)imidazole ribonucleotide mutase: purE (RMR04_05990).
Step 8: 1-(5-Phospho-D-ribosyl)-5-amino-4-imidazolecarboxylate <=> 1-(5'-Phosphoribosyl)-5-amino-4-(N-succinocarboxamide)-imidazole. ATP + 1-(5-Phospho-D-ribosyl)-5-amino-4-imidazolecarboxylate + L-Aspartate <=> ADP + Orthophosphate + 1-(5'-Phosphoribosyl)-5-amino-4-(N-succinocarboxamide)-imidazole (R04591, EC 6.3.2.6). Catalysed by phosphoribosylaminoimidazole-succinocarboxamide synthase: RMR04_31700.
Step 9: 1-(5'-Phosphoribosyl)-5-amino-4-(N-succinocarboxamide)-imidazole <=> 1-(5'-Phosphoribosyl)-5-amino-4-imidazolecarboxamide. 1-(5'-Phosphoribosyl)-5-amino-4-(N-succinocarboxamide)-imidazole <=> Fumarate + 1-(5'-Phosphoribosyl)-5-amino-4-imidazolecarboxamide (R04559, EC 4.3.2.2). Catalysed by adenylosuccinate lyase: purB (RMR04_10010).
Step 10: 1-(5'-Phosphoribosyl)-5-amino-4-imidazolecarboxamide <=> 1-(5'-Phosphoribosyl)-5-formamido-4-imidazolecarboxamide. 10-Formyltetrahydrofolate + 1-(5'-Phosphoribosyl)-5-amino-4-imidazolecarboxamide <=> Tetrahydrofolate + 1-(5'-Phosphoribosyl)-5-formamido-4-imidazolecarboxamide (R04560, EC 2.1.2.3). Catalysed by phosphoribosylaminoimidazolecarboxamide formyltransferase / IMP cyclohydrolase: purH (RMR04_31360).
Step 11: 1-(5'-Phosphoribosyl)-5-formamido-4-imidazolecarboxamide <=> IMP. IMP + H2O <=> 1-(5'-Phosphoribosyl)-5-formamido-4-imidazolecarboxamide (R01127, EC 3.5.4.10). Catalysed by phosphoribosylaminoimidazolecarboxamide formyltransferase / IMP cyclohydrolase: purH.

Valine/isoleucine biosynthesis, pyruvate => valine / 2-oxobutanoate => isoleucine (module M00019, complete in this genome):
Step 1: Pyruvate <=> (S)-2-Acetolactate. (S)-2-Acetolactate + CO2 <=> 2 Pyruvate (R00226, EC 2.2.1.6). Catalysed by acetolactate synthase I/III small subunit: ilvN (RMR04_09235).
Step 2: (S)-2-Acetolactate <=> 3-Hydroxy-3-methyl-2-oxobutanoic acid (R05071, EC 1.1.1.86). Catalysed by ketol-acid reductoisomerase: ilvC (RMR04_09275).
Step 3: 3-Hydroxy-3-methyl-2-oxobutanoic acid => (R)-2,3-Dihydroxy-3-methylbutanoate. (R)-2,3-Dihydroxy-3-methylbutanoate + NADP+ <=> 3-Hydroxy-3-methyl-2-oxobutanoic acid + NADPH + H+ (R04440, EC 1.1.1.86). Catalysed by ketol-acid reductoisomerase: ilvC.
  Alternative to steps 2-3: (S)-2-Acetolactate => (R)-2,3-Dihydroxy-3-methylbutanoate. (R)-2,3-Dihydroxy-3-methylbutanoate + NADP+ <=> (S)-2-Acetolactate + NADPH + H+ (R04439, EC 1.1.1.86). Catalysed by ketol-acid reductoisomerase: ilvC.
Step 4: (R)-2,3-Dihydroxy-3-methylbutanoate <=> 3-Methyl-2-oxobutanoic acid. (R)-2,3-Dihydroxy-3-methylbutanoate <=> 3-Methyl-2-oxobutanoic acid + H2O (R04441, EC 4.2.1.9). Catalysed by dihydroxy-acid dehydratase: ilvD (RMR04_12485), ilvD (RMR04_20575).
Step 5: 3-Methyl-2-oxobutanoic acid <=> L-Valine. Reaction R01214.
Step 6: New starting compound: 2-Oxobutanoate <=> (S)-2-Aceto-2-hydroxybutanoate. Pyruvate + 2-Oxobutanoate <=> (S)-2-Aceto-2-hydroxybutanoate + CO2 (R08648, EC 2.2.1.6). Catalysed by acetolactate synthase I/III small subunit: ilvN.
Step 7: (S)-2-Aceto-2-hydroxybutanoate <=> (R)-3-Hydroxy-3-methyl-2-oxopentanoate (R05069, EC 1.1.1.86). Catalysed by ketol-acid reductoisomerase: ilvC.
Step 8: (R)-3-Hydroxy-3-methyl-2-oxopentanoate => (R)-2,3-Dihydroxy-3-methylpentanoate. (R)-2,3-Dihydroxy-3-methylpentanoate + NADP+ <=> (R)-3-Hydroxy-3-methyl-2-oxopentanoate + NADPH + H+ (R05068, EC 1.1.1.86). Catalysed by ketol-acid reductoisomerase: ilvC.
Step 9: (R)-2,3-Dihydroxy-3-methylpentanoate <=> (S)-3-Methyl-2-oxopentanoic acid. (R)-2,3-Dihydroxy-3-methylpentanoate <=> (S)-3-Methyl-2-oxopentanoic acid + H2O (R05070, EC 4.2.1.9). Catalysed by dihydroxy-acid dehydratase: ilvD.
Step 10: (S)-3-Methyl-2-oxopentanoic acid <=> L-Isoleucine. Reaction R02199.

Histidine biosynthesis, PRPP => histidine (module M00026, complete in this genome):
Step 1: 5-Phospho-alpha-D-ribose 1-diphosphate <=> 1-(5-Phospho-D-ribosyl)-ATP. 1-(5-Phospho-D-ribosyl)-ATP + Diphosphate <=> ATP + 5-Phospho-alpha-D-ribose 1-diphosphate (R01071, EC 2.4.2.17). Catalysed by ATP phosphoribosyltransferase: hisG (RMR04_22030).
Step 2: 1-(5-Phospho-D-ribosyl)-ATP <=> Phosphoribosyl-AMP. 1-(5-Phospho-D-ribosyl)-ATP + H2O <=> Phosphoribosyl-AMP + Diphosphate (R04035, EC 3.6.1.31). Catalysed by phosphoribosyl-ATP pyrophosphohydrolase: RMR04_30455.
Step 3: Phosphoribosyl-AMP <=> 5-(5-Phospho-D-ribosylaminoformimino)-1-(5-phosphoribosyl)-imidazole-4-carboxamide. Phosphoribosyl-AMP + H2O <=> 5-(5-Phospho-D-ribosylaminoformimino)-1-(5-phosphoribosyl)-imidazole-4-carboxamide (R04037, EC 3.5.4.19). Catalysed by phosphoribosyl-AMP cyclohydrolase: hisI (RMR04_10680).
Step 4: 5-(5-Phospho-D-ribosylaminoformimino)-1-(5-phosphoribosyl)-imidazole-4-carboxamide <=> N-(5'-Phospho-D-1'-ribulosylformimino)-5-amino-1-(5''-phospho-D-ribosyl)-4-imidazolecarboxamide (R04640, EC 5.3.1.16). Catalysed by phosphoribosylformimino-5-aminoimidazole carboxamide ribotide isomerase: hisA (RMR04_30475).
Step 5: N-(5'-Phospho-D-1'-ribulosylformimino)-5-amino-1-(5''-phospho-D-ribosyl)-4-imidazolecarboxamide <=> D-erythro-1-(Imidazol-4-yl)glycerol 3-phosphate. N-(5'-Phospho-D-1'-ribulosylformimino)-5-amino-1-(5''-phospho-D-ribosyl)-4-imidazolecarboxamide + L-Glutamine <=> D-erythro-1-(Imidazol-4-yl)glycerol 3-phosphate + 1-(5'-Phosphoribosyl)-5-amino-4-imidazolecarboxamide + L-Glutamate (R04558, EC 4.3.2.10). Catalysed by imidazole glycerol-phosphate synthase subunit HisF: hisF (RMR04_30465); imidazole glycerol-phosphate synthase subunit HisH: hisH (RMR04_30480).
Step 6: D-erythro-1-(Imidazol-4-yl)glycerol 3-phosphate <=> 3-(Imidazol-4-yl)-2-oxopropyl phosphate. D-erythro-1-(Imidazol-4-yl)glycerol 3-phosphate <=> 3-(Imidazol-4-yl)-2-oxopropyl phosphate + H2O (R03457, EC 4.2.1.19). Catalysed by imidazoleglycerol-phosphate dehydratase: hisB (RMR04_30490).
Step 7: 3-(Imidazol-4-yl)-2-oxopropyl phosphate <=> L-Histidinol phosphate. Reaction R03243.
Step 8: L-Histidinol phosphate <=> L-Histidinol. L-Histidinol phosphate + H2O <=> L-Histidinol + Orthophosphate (R03013, EC 3.1.3.15). Catalysed by histidinol-phosphatase: hisN (RMR04_03240).
Step 9: L-Histidinol <=> L-Histidinal. L-Histidinol + NAD+ <=> L-Histidinal + NADH + H+ (R03012, EC 1.1.1.23). Catalysed by histidinol dehydrogenase: hisD (RMR04_24520).
Step 10: L-Histidinal <=> L-Histidine. L-Histidinal + H2O + NAD+ <=> L-Histidine + NADH + H+ (R01163, EC 1.1.1.23). Catalysed by histidinol dehydrogenase: hisD.

Lysine biosynthesis, succinyl-DAP pathway, aspartate => lysine (module M00016, complete in this genome):
Step 1: L-Aspartate <=> 4-Phospho-L-aspartate. Reaction R00480.
Step 2: 4-Phospho-L-aspartate <=> L-Aspartate 4-semialdehyde. Reaction R02291.
Step 3: L-Aspartate 4-semialdehyde <=> (2S,4S)-4-Hydroxy-2,3,4,5-tetrahydrodipicolinate. L-Aspartate 4-semialdehyde + Pyruvate <=> (2S,4S)-4-Hydroxy-2,3,4,5-tetrahydrodipicolinate + H2O (R10147, EC 4.3.3.7). Catalysed by 4-hydroxy-tetrahydrodipicolinate synthase: RMR04_03595, RMR04_05670.
Step 4: (2S,4S)-4-Hydroxy-2,3,4,5-tetrahydrodipicolinate <=> 2,3,4,5-Tetrahydrodipicolinate. 2,3,4,5-Tetrahydrodipicolinate + NAD+ + H2O <=> (2S,4S)-4-Hydroxy-2,3,4,5-tetrahydrodipicolinate + NADH + H+ (R04198, EC 1.17.1.8). Catalysed by 4-hydroxy-tetrahydrodipicolinate reductase: dapB (RMR04_07665), dapB (RMR04_25445). Alternatively: 2,3,4,5-Tetrahydrodipicolinate + NADP+ + H2O <=> (2S,4S)-4-Hydroxy-2,3,4,5-tetrahydrodipicolinate + NADPH + H+ (R04199, EC 1.17.1.8). Catalysed by 4-hydroxy-tetrahydrodipicolinate reductase: dapB.
Step 5: 2,3,4,5-Tetrahydrodipicolinate <=> N-Succinyl-2-L-amino-6-oxoheptanedioate. Succinyl-CoA + 2,3,4,5-Tetrahydrodipicolinate + H2O <=> CoA + N-Succinyl-2-L-amino-6-oxoheptanedioate (R04365, EC 2.3.1.117). Catalysed by 2,3,4,5-tetrahydropyridine-2,6-dicarboxylate N-succinyltransferase: dapD (RMR04_25775).
Step 6: N-Succinyl-2-L-amino-6-oxoheptanedioate <=> N-Succinyl-LL-2,6-diaminoheptanedioate. Reaction R04475.
Step 7: N-Succinyl-LL-2,6-diaminoheptanedioate <=> LL-2,6-Diaminoheptanedioate. N-Succinyl-LL-2,6-diaminoheptanedioate + H2O <=> Succinate + LL-2,6-Diaminoheptanedioate (R02734, EC 3.5.1.18). Catalysed by succinyl-diaminopimelate desuccinylase: RMR04_10255.
Step 8: LL-2,6-Diaminoheptanedioate <=> meso-2,6-Diaminoheptanedioate (R02735, EC 5.1.1.7). Catalysed by diaminopimelate epimerase: dapF (RMR04_07800).
Step 9: meso-2,6-Diaminoheptanedioate <=> L-Lysine. meso-2,6-Diaminoheptanedioate <=> L-Lysine + CO2 (R00451, EC 4.1.1.20). Catalysed by diaminopimelate decarboxylase: lysA (RMR04_03355).

Citrate cycle, second carbon oxidation, 2-oxoglutarate => oxaloacetate (module M00011, complete in this genome):
Step 1: 2-Oxoglutarate + Enzyme N6-(lipoyl)lysine => [Dihydrolipoyllysine-residue succinyltransferase] S-succinyldihydrolipoyllysine. Reaction R00621 then R03316 or R01700.
Step 2: [Dihydrolipoyllysine-residue succinyltransferase] S-succinyldihydrolipoyllysine => Succinyl-CoA + Enzyme N6-(dihydrolipoyl)lysine. Succinyl-CoA + Enzyme N6-(dihydrolipoyl)lysine <=> CoA + [Dihydrolipoyllysine-residue succinyltransferase] S-succinyldihydrolipoyllysine (R02570, EC 2.3.1.61). Catalysed by 2-oxoglutarate dehydrogenase E2 component (dihydrolipoamide succinyltransferase): odhB (RMR04_01270).
Step 3: Enzyme N6-(dihydrolipoyl)lysine <=> Enzyme N6-(lipoyl)lysine. Enzyme N6-(dihydrolipoyl)lysine + NAD+ <=> Enzyme N6-(lipoyl)lysine + NADH + H+ (R07618, EC 1.8.1.4). Catalysed by dihydrolipoyl dehydrogenase: lpdA (RMR04_00620), lpdA (RMR04_01280), lpdA (RMR04_01540), lpdA (RMR04_14625).
Step 4: Succinyl-CoA <=> Succinate. ATP + Succinate + CoA <=> ADP + Orthophosphate + Succinyl-CoA (R00405, EC 6.2.1.5). Catalysed by succinyl-CoA synthetase alpha subunit: sucD (RMR04_01260); succinyl-CoA synthetase beta subunit: sucC (RMR04_01255).
Step 5: Succinate <=> Fumarate. Quinone + Succinate <=> Hydroquinone + Fumarate (R02164, EC 1.3.5.1). Catalysed by succinate dehydrogenase flavoprotein subunit: sdhA (RMR04_31470); succinate dehydrogenase cytochrome b subunit: sdhC (RMR04_31460); succinate dehydrogenase membrane anchor subunit: sdhD (RMR04_31465).
Step 6: Fumarate <=> (S)-Malate. (S)-Malate <=> Fumarate + H2O (R01082, EC 4.2.1.2). Catalysed by fumarate hydratase, class I: RMR04_25320; fumarate hydratase, class II: fumC (RMR04_09110).
Step 7: (S)-Malate <=> Oxaloacetate. (S)-Malate + NAD+ <=> Oxaloacetate + NADH + H+ (R00342, EC 1.1.1.37). Catalysed by malate dehydrogenase: mdh (RMR04_01250). Alternatively: (S)-Malate + Quinone <=> Oxaloacetate + Hydroquinone (R00361, EC 1.1.5.4). Catalysed by malate dehydrogenase (quinone): mqo (RMR04_09545).

Gluconeogenesis, oxaloacetate => fructose-6P (module M00003, complete in this genome):
Step 1: Oxaloacetate <=> Phosphoenolpyruvate. Reaction R00431 or R00726 or R00341.
Step 2: Phosphoenolpyruvate <=> 2-Phospho-D-glycerate. 2-Phospho-D-glycerate <=> Phosphoenolpyruvate + H2O (R00658, EC 4.2.1.11). Catalysed by enolase 1/2/3: eno (RMR04_13130).
Step 3: 2-Phospho-D-glycerate <=> 3-Phospho-D-glycerate (R01518, EC 5.4.2.12). Catalysed by 2,3-bisphosphoglycerate-independent phosphoglycerate mutase: gpmI (RMR04_06345).
Step 4: 3-Phospho-D-glycerate <=> 3-Phospho-D-glyceroyl phosphate. Reaction R01512.
Step 5: 3-Phospho-D-glyceroyl phosphate <=> D-Glyceraldehyde 3-phosphate. D-Glyceraldehyde 3-phosphate + Orthophosphate + NAD+ <=> 3-Phospho-D-glyceroyl phosphate + NADH + H+ (R01061, EC 1.2.1.12). Catalysed by glyceraldehyde 3-phosphate dehydrogenase (phosphorylating): gap (RMR04_06170).
Step 6: D-Glyceraldehyde 3-phosphate <=> Glycerone phosphate (R01015, EC 5.3.1.1). Catalysed by triosephosphate isomerase (TIM): tpiA (RMR04_13915).
Step 7: Glycerone phosphate + D-Glyceraldehyde 3-phosphate <=> D-Fructose 1,6-bisphosphate. D-Fructose 1,6-bisphosphate <=> Glycerone phosphate + D-Glyceraldehyde 3-phosphate (R01068, EC 4.1.2.13). Catalysed by fructose-bisphosphate aldolase, class I: RMR04_15065; fructose-bisphosphate aldolase, class II: RMR04_04410.
Step 8: D-Fructose 1,6-bisphosphate <=> D-Fructose 6-phosphate. D-Fructose 1,6-bisphosphate + H2O <=> D-Fructose 6-phosphate + Orthophosphate (R00762, EC 3.1.3.11). Catalysed by fructose-1,6-bisphosphatase II / sedoheptulose-1,7-bisphosphatase: glpX (RMR04_16950).

UDP-MurNAc biosynthesis, Fru-6P => UDP-MurNAc (module M00995, complete in this genome):
Step 1: D-Fructose 6-phosphate <=> D-Glucosamine 6-phosphate. Reaction R00768.
Step 2: D-Glucosamine 6-phosphate <=> alpha-D-Glucosamine 1-phosphate. alpha-D-Glucosamine 1-phosphate <=> D-Glucosamine 6-phosphate (R02060, EC 5.4.2.10). Catalysed by phosphoglucosamine mutase: glmM (RMR04_06335).
Step 3: alpha-D-Glucosamine 1-phosphate <=> N-Acetyl-alpha-D-glucosamine 1-phosphate. Acetyl-CoA + alpha-D-Glucosamine 1-phosphate <=> CoA + N-Acetyl-alpha-D-glucosamine 1-phosphate (R05332, EC 2.3.1.157). Catalysed by bifunctional UDP-N-acetylglucosamine pyrophosphorylase / glucosamine-1-phosphate N-acetyltransferase: glmU (RMR04_13965).
Step 4: N-Acetyl-alpha-D-glucosamine 1-phosphate <=> UDP-N-acetyl-alpha-D-glucosamine. UTP + N-Acetyl-alpha-D-glucosamine 1-phosphate <=> Diphosphate + UDP-N-acetyl-alpha-D-glucosamine (R00416, EC 2.7.7.23). Catalysed by bifunctional UDP-N-acetylglucosamine pyrophosphorylase / glucosamine-1-phosphate N-acetyltransferase: glmU.
Step 5: UDP-N-acetyl-alpha-D-glucosamine <=> UDP-N-acetyl-3-(1-carboxyvinyl)-D-glucosamine. Phosphoenolpyruvate + UDP-N-acetyl-alpha-D-glucosamine <=> UDP-N-acetyl-3-(1-carboxyvinyl)-D-glucosamine + Orthophosphate (R00660, EC 2.5.1.7). Catalysed by UDP-N-acetylglucosamine 1-carboxyvinyltransferase: murA (RMR04_03735), murA (RMR04_24530).
Step 6: UDP-N-acetyl-3-(1-carboxyvinyl)-D-glucosamine <=> UDP-N-acetylmuramate. UDP-N-acetylmuramate + NAD+ <=> UDP-N-acetyl-3-(1-carboxyvinyl)-D-glucosamine + NADH + H+ (R03191, EC 1.3.1.98). Catalysed by UDP-N-acetylmuramate dehydrogenase: murB (RMR04_08870). Alternatively: UDP-N-acetylmuramate + NADP+ <=> UDP-N-acetyl-3-(1-carboxyvinyl)-D-glucosamine + NADPH + H+ (R03192, EC 1.3.1.98). Catalysed by UDP-N-acetylmuramate dehydrogenase: murB.

Ornithine biosynthesis, glutamate => ornithine (module M00028, complete in this genome):
Step 1: L-Glutamate <=> N-Acetyl-L-glutamate. Acetyl-CoA + L-Glutamate <=> CoA + N-Acetyl-L-glutamate (R00259, EC 2.3.1.1). Catalysed by glutamate N-acetyltransferase / amino-acid N-acetyltransferase: argJ (RMR04_02865).
Step 2: N-Acetyl-L-glutamate <=> N-Acetyl-L-glutamate 5-phosphate. ATP + N-Acetyl-L-glutamate <=> ADP + N-Acetyl-L-glutamate 5-phosphate (R02649, EC 2.7.2.8). Catalysed by acetylglutamate kinase: argB (RMR04_30090).
Step 3: N-Acetyl-L-glutamate 5-phosphate <=> N-Acetyl-L-glutamate 5-semialdehyde. N-Acetyl-L-glutamate 5-semialdehyde + Orthophosphate + NADP+ <=> N-Acetyl-L-glutamate 5-phosphate + NADPH + H+ (R03443, EC 1.2.1.38). Catalysed by N-acetyl-gamma-glutamyl-phosphate reductase: argC (RMR04_17015).
Step 4: N-Acetyl-L-glutamate 5-semialdehyde <=> N-Acetylornithine. Reaction R02283.
Step 5: N-Acetylornithine <=> L-Ornithine. N-Acetylornithine + H2O <=> Acetate + L-Ornithine (R00669, EC 3.5.1.16). Catalysed by acetylornithine deacetylase: RMR04_19235, argE (RMR04_28255), argE (RMR04_29930). Alternatively: N-Acetylornithine + L-Glutamate <=> L-Ornithine + N-Acetyl-L-glutamate (R02282, EC 2.3.1.35). Catalysed by glutamate N-acetyltransferase / amino-acid N-acetyltransferase: argJ.

Guanine ribonucleotide biosynthesis, IMP => GDP,GTP (module M00050, complete in this genome):
Step 1: IMP <=> Xanthosine 5'-phosphate. IMP + NAD+ + H2O <=> Xanthosine 5'-phosphate + NADH + H+ (R01130, EC 1.1.1.205). Catalysed by IMP dehydrogenase: guaB (RMR04_11960).
Step 2: Xanthosine 5'-phosphate <=> GMP. ATP + Xanthosine 5'-phosphate + Ammonia <=> AMP + Diphosphate + GMP (R01230, EC 6.3.5.2). Catalysed by GMP synthase (glutamine-hydrolysing): RMR04_03490. Alternatively: ATP + Xanthosine 5'-phosphate + L-Glutamine + H2O <=> AMP + Diphosphate + GMP + L-Glutamate (R01231, EC 6.3.5.2). Catalysed by GMP synthase (glutamine-hydrolysing): RMR04_03490.
Step 3: GMP <=> GDP. ATP + GMP <=> ADP + GDP (R00332, EC 2.7.4.8). Catalysed by guanylate kinase: gmk (RMR04_13650).
Step 4: GDP <=> GTP. ATP + GDP <=> ADP + GTP (R00330, EC 2.7.4.6). Catalysed by nucleoside-diphosphate kinase: ndk (RMR04_15820).

Pentose phosphate pathway, oxidative phase, glucose-6P => ribulose-5P (module M00006, complete in this genome):
Step 1: beta-D-Glucose 6-phosphate <=> D-Glucono-1,5-lactone 6-phosphate. beta-D-Glucose 6-phosphate + NADP+ <=> D-Glucono-1,5-lactone 6-phosphate + NADPH + H+ (R02736, EC 1.1.1.363, 1.1.1.49). Catalysed by glucose-6-phosphate 1-dehydrogenase: zwf (RMR04_23995). Alternatively: beta-D-Glucose 6-phosphate + NAD+ <=> D-Glucono-1,5-lactone 6-phosphate + NADH + H+ (R10907, EC 1.1.1.363). Catalysed by glucose-6-phosphate 1-dehydrogenase: zwf.
Step 2: D-Glucono-1,5-lactone 6-phosphate <=> 6-Phospho-D-gluconate. D-Glucono-1,5-lactone 6-phosphate + H2O <=> 6-Phospho-D-gluconate (R02035, EC 3.1.1.31). Catalysed by 6-phosphogluconolactonase: RMR04_30515.
